A KEGG organism pathway
Organism: Herbaspirillum sp. DW155 (Prokaryotes > Bacteria > Betaproteobacteria > Herbaspirillum)
Projected from a reference pathway through KEGG orthologs, so not all of it need apply to this organism.

Reaction sequence 1 (genes listed for only part of it):
1) D-Glyceraldehyde 3-phosphate + Pyruvate <=> 1-Deoxy-D-xylulose 5-phosphate. Pyruvate + D-Glyceraldehyde 3-phosphate <=> 1-Deoxy-D-xylulose 5-phosphate + CO2 (R05636, EC 2.2.1.7). Catalysed by 1-deoxy-D-xylulose-5-phosphate synthase: dxs (HBDW_39140).
2) 1-Deoxy-D-xylulose 5-phosphate => 2-C-Methyl-D-erythritol 4-phosphate. 2-C-Methyl-D-erythritol 4-phosphate + NADP+ <=> 1-Deoxy-D-xylulose 5-phosphate + NADPH + H+ (R05688, EC 1.1.1.267). Catalysed by 1-deoxy-D-xylulose-5-phosphate reductoisomerase: ispC (HBDW_21180).
3) 2-C-Methyl-D-erythritol 4-phosphate => 4-(Cytidine 5'-diphospho)-2-C-methyl-D-erythritol. 2-C-Methyl-D-erythritol 4-phosphate + CTP <=> 4-(Cytidine 5'-diphospho)-2-C-methyl-D-erythritol + Diphosphate (R05633, EC 2.7.7.60). Catalysed by 2-C-methyl-D-erythritol 4-phosphate cytidylyltransferase: ispD (HBDW_31470).
4) 4-(Cytidine 5'-diphospho)-2-C-methyl-D-erythritol => 2-Phospho-4-(cytidine 5'-diphospho)-2-C-methyl-D-erythritol. 4-(Cytidine 5'-diphospho)-2-C-methyl-D-erythritol + ATP <=> 2-Phospho-4-(cytidine 5'-diphospho)-2-C-methyl-D-erythritol + ADP (R05634, EC 2.7.1.148). Catalysed by 4-diphosphocytidyl-2-C-methyl-D-erythritol kinase: ispE (HBDW_40220).
5) 2-Phospho-4-(cytidine 5'-diphospho)-2-C-methyl-D-erythritol => 2-C-Methyl-D-erythritol 2,4-cyclodiphosphate. 2-Phospho-4-(cytidine 5'-diphospho)-2-C-methyl-D-erythritol <=> 2-C-Methyl-D-erythritol 2,4-cyclodiphosphate + CMP (R05637, EC 4.6.1.12). Catalysed by 2-C-methyl-D-erythritol 2,4-cyclodiphosphate synthase: ispF (HBDW_31480).
6) 2-C-Methyl-D-erythritol 2,4-cyclodiphosphate => 1-Hydroxy-2-methyl-2-butenyl 4-diphosphate. 2-C-Methyl-D-erythritol 2,4-cyclodiphosphate + 2 Reduced ferredoxin <=> 1-Hydroxy-2-methyl-2-butenyl 4-diphosphate + H2O + 2 Oxidized ferredoxin (R08689, EC 1.17.7.1). Catalysed by (E)-4-hydroxy-3-methylbut-2-enyl-diphosphate synthase: ispG (HBDW_30710). Alternatively: 1-Hydroxy-2-methyl-2-butenyl 4-diphosphate + H2O + Oxidized flavodoxin <=> 2-C-Methyl-D-erythritol 2,4-cyclodiphosphate + Reduced flavodoxin (R10859, EC 1.17.7.3). Catalysed by (E)-4-hydroxy-3-methylbut-2-enyl-diphosphate synthase: ispG.
7) 1-Hydroxy-2-methyl-2-butenyl 4-diphosphate => Isopentenyl diphosphate. 1-Hydroxy-2-methyl-2-butenyl 4-diphosphate + 2 Reduced ferredoxin + 2 H+ <=> Isopentenyl diphosphate + 2 Oxidized ferredoxin + H2O (R05884, EC 1.17.7.4). Catalysed by 4-hydroxy-3-methylbut-2-en-1-yl diphosphate reductase: ispH (HBDW_10130).
8) Isopentenyl diphosphate <=> Dimethylallyl diphosphate. Reaction R01123. No gene is listed for this step.

Reaction sequence 2 (genes listed for only part of it):
1) Dimethylallyl diphosphate + Isopentenyl diphosphate => Geranyl diphosphate. Dimethylallyl diphosphate + Isopentenyl diphosphate <=> Diphosphate + Geranyl diphosphate (R01658, EC 2.5.1.1). Catalysed by farnesyl diphosphate synthase: HBDW_39150.
2) Geranyl diphosphate + Isopentenyl diphosphate => trans,trans-Farnesyl diphosphate. Geranyl diphosphate + Isopentenyl diphosphate <=> Diphosphate + trans,trans-Farnesyl diphosphate (R02003, EC 2.5.1.10). Catalysed by farnesyl diphosphate synthase: HBDW_39150.
3) trans,trans-Farnesyl diphosphate + Isopentenyl diphosphate => Geranylgeranyl diphosphate. Reaction R02061. No gene is listed for this step.

Further reactions:
- Acetyl-CoA <=> Acetoacetyl-CoA. 2 Acetyl-CoA <=> CoA + Acetoacetyl-CoA (R00238, EC 2.3.1.16, 2.3.1.9). Catalysed by acetyl-CoA C-acetyltransferase: HBDW_02090, HBDW_39040, HBDW_40980; acetyl-CoA acyltransferase: HBDW_09700.
- trans-Anhydromevalonate 5-phosphate => Isopentenyl phosphate. trans-Anhydromevalonate 5-phosphate <=> Isopentenyl phosphate + CO2 (R12895, EC 4.1.1.126). Catalysed by flavin prenyltransferase: HBDW_40590.
- 1-Hydroxy-2-methyl-2-butenyl 4-diphosphate => Dimethylallyl diphosphate. Dimethylallyl diphosphate + 2 Oxidized ferredoxin + H2O <=> 1-Hydroxy-2-methyl-2-butenyl 4-diphosphate + 2 Reduced ferredoxin + 2 H+ (R08210, EC 1.17.7.4). Catalysed by 4-hydroxy-3-methylbut-2-en-1-yl diphosphate reductase: ispH.
- trans,trans-Farnesyl diphosphate => di-trans,poly-cis-Undecaprenyl diphosphate. trans,trans-Farnesyl diphosphate + 8 Isopentenyl diphosphate <=> di-trans,poly-cis-Undecaprenyl diphosphate + 8 Diphosphate (R06447, EC 2.5.1.31). Catalysed by undecaprenyl diphosphate synthase: uppS (HBDW_21160).
- trans,trans-Farnesyl diphosphate => all-trans-Octaprenyl diphosphate. trans,trans-Farnesyl diphosphate + 5 Isopentenyl diphosphate <=> all-trans-Octaprenyl diphosphate + 5 Diphosphate (R09248, EC 2.5.1.90). Catalysed by octaprenyl-diphosphate synthase: ispB (HBDW_03410).
- S-Farnesyl protein => Protein C-terminal S-farnesyl-L-cysteine. S-Farnesyl protein + H2O <=> Protein C-terminal S-farnesyl-L-cysteine + Peptide (R09845, EC 3.4.24.84). Catalysed by STE24 endopeptidase: HBDW_13330.

The pathway described above: Terpenoid backbone biosynthesis - Herbaspirillum sp. DW155
KEGG pathway hew00900
Class: Metabolism > Metabolism of terpenoids and polyketides
